Arginine biosynthesis - Enterobacter ludwigii EN-119
KEGG pathway elg00220
Organism: Enterobacter ludwigii EN-119 (Prokaryotes > Bacteria > Enterobacteria > Enterobacter)
Derived from the reference map by orthology, which does not show that the pathway is active here.
Class: Metabolism > Amino acid metabolism

[Ornithine biosynthesis, glutamate => ornithine (module M00028, complete in this genome)]
Step 1: L-Glutamate => N-Acetyl-L-glutamate. Acetyl-CoA + L-Glutamate <=> CoA + N-Acetyl-L-glutamate (R00259, EC 2.3.1.1). Catalysed by amino-acid N-acetyltransferase: BH714_21680.
Step 2: N-Acetyl-L-glutamate => N-Acetyl-L-glutamate 5-phosphate. ATP + N-Acetyl-L-glutamate <=> ADP + N-Acetyl-L-glutamate 5-phosphate (R02649, EC 2.7.2.8). Catalysed by acetylglutamate kinase: BH714_14530.
Step 3: N-Acetyl-L-glutamate 5-phosphate => N-Acetyl-L-glutamate 5-semialdehyde. N-Acetyl-L-glutamate 5-semialdehyde + Orthophosphate + NADP+ <=> N-Acetyl-L-glutamate 5-phosphate + NADPH + H+ (R03443, EC 1.2.1.38). Catalysed by N-acetyl-gamma-glutamyl-phosphate reductase: BH714_14535.
Step 4: N-Acetyl-L-glutamate 5-semialdehyde => N-Acetylornithine. N-Acetylornithine + 2-Oxoglutarate <=> N-Acetyl-L-glutamate 5-semialdehyde + L-Glutamate (R02283, EC 2.6.1.11). Catalysed by acetylornithine/N-succinyldiaminopimelate aminotransferase: BH714_13605.
Step 5: N-Acetylornithine => L-Ornithine. N-Acetylornithine + H2O <=> Acetate + L-Ornithine (R00669, EC 3.5.1.16). Catalysed by acetylornithine deacetylase: BH714_14540.

[Arginine biosynthesis, ornithine => arginine (module M00844, complete in this genome)]
Step 1: Carbamoyl phosphate + L-Ornithine => L-Citrulline. Carbamoyl phosphate + L-Ornithine <=> Orthophosphate + L-Citrulline (R01398, EC 2.1.3.3). Catalysed by ornithine carbamoyltransferase: BH714_17015, BH714_17060.
Step 2: L-Citrulline + L-Aspartate => N-(L-Arginino)succinate. ATP + L-Citrulline + L-Aspartate <=> AMP + Diphosphate + N-(L-Arginino)succinate (R01954, EC 6.3.4.5). Catalysed by argininosuccinate synthase: BH714_19930.
Step 3: N-(L-Arginino)succinate => L-Arginine + Fumarate. N-(L-Arginino)succinate <=> Fumarate + L-Arginine (R01086, EC 4.3.2.1). Catalysed by argininosuccinate lyase: BH714_14525.

[Ornithine-ammonia cycle (module M00978, partly present)]
Step 1: Ammonia => L-Glutamine. ATP + L-Glutamate + Ammonia <=> ADP + Orthophosphate + L-Glutamine (R00253, EC 6.3.1.2). Catalysed by glutamine synthetase: BH714_14900.
Step 2: L-Glutamine => Carbamoyl phosphate. 2 ATP + L-Glutamine + HCO3- + H2O <=> 2 ADP + Orthophosphate + L-Glutamate + Carbamoyl phosphate (R00575, EC 6.3.5.5). Catalysed by carbamoyl-phosphate synthase large subunit: BH714_18155; carbamoyl-phosphate synthase small subunit: BH714_18150.
Step 3: Carbamoyl phosphate => L-Citrulline. Reaction R01398 (BH714_17015, BH714_17060), as in step 1 of module M00844.
Step 4: L-Citrulline => N-(L-Arginino)succinate. Reaction R01954 (BH714_19930), as in step 2 of module M00844.
Step 5: N-(L-Arginino)succinate => L-Arginine. Reaction R01086 (BH714_14525), as in step 3 of module M00844.
Step 6: L-Arginine => CO2 + Ammonia. Reaction R13308. No gene is listed for this step.

[Further reactions]
- N-Acetyl-L-citrulline => L-Citrulline. N-Acetyl-L-citrulline + H2O <=> Acetate + L-Citrulline (R09107, EC 3.5.1.16). Catalysed by acetylornithine deacetylase: BH714_14540.
- Ammonia <=> Carbamoyl phosphate. ATP + Ammonia + HCO3- <=> ADP + Carbamoyl phosphate + H2O (R00150, EC 2.7.2.2). Catalysed by carbamate kinase: BH714_17020, BH714_22380.
- L-Glutamate <=> Ammonia. L-Glutamate + NADP+ + H2O <=> 2-Oxoglutarate + Ammonia + NADPH + H+ (R00248, EC 1.4.1.4). Catalysed by glutamate dehydrogenase (NADP+): BH714_05185.
- L-Arginine <=> L-Citrulline. L-Arginine + H2O <=> L-Citrulline + Ammonia (R00552, EC 3.5.3.6). Catalysed by arginine deiminase: BH714_17025.
- L-Glutamine => Ammonia. L-Glutamine + H2O <=> L-Glutamate + Ammonia (R00256, EC 3.5.1.2, 6.3.5.5). Catalysed by glutaminase: BH714_07160; carbamoyl-phosphate synthase large subunit: BH714_18155; carbamoyl-phosphate synthase small subunit: BH714_18150.
- Urea <=> Urea-1-carboxylate. ATP + Urea + HCO3- <=> ADP + Orthophosphate + Urea-1-carboxylate (R00774, EC 6.3.4.6). Catalysed by urea/guanidine carboxylase: BH714_06305.
- Urea-1-carboxylate => CO2. Urea-1-carboxylate + H2O <=> 2 CO2 + 2 Ammonia (R00005, EC 3.5.1.54). Catalysed by allophanate hydrolase: BH714_06310.
- Urea => Ammonia + HCO3-. Urea + 2 H2O <=> HCO3- + 2 Ammonia (R13420, EC 3.5.1.5). Catalysed by urease subunit alpha: BH714_20555; urease subunit beta: BH714_20560; urease subunit gamma: BH714_20565.
- 2-Oxoglutarate => L-Glutamate. L-Alanine + 2-Oxoglutarate <=> Pyruvate + L-Glutamate (R00258, EC 2.6.1.2). Catalysed by alanine-synthesizing transaminase: BH714_11860.
- 2-Oxoglutarate => L-Glutamate. L-Aspartate + 2-Oxoglutarate <=> Oxaloacetate + L-Glutamate (R00355, EC 2.6.1.1). Catalysed by aspartate aminotransferase: BH714_03650.

[Modules complete in this genome]
- Ornithine biosynthesis, glutamate => ornithine (M00028)
- Arginine biosynthesis, ornithine => arginine (M00844)
